A KEGG organism pathway
Organism: Pantoea sp. SO10 (Prokaryotes > Bacteria > Enterobacteria > Pantoea)
Derived from the reference map by orthology, which does not show that the pathway is active here.

[Reactions]
- Links L-Aspartate 4-semialdehyde and L-2,4-Diaminobutanoate. L-Glutamate + L-Aspartate 4-semialdehyde <=> 2-Oxoglutarate + L-2,4-Diaminobutanoate (R06977, EC 2.6.1.76). Catalysed by diaminobutyrate-2-oxoglutarate transaminase: FCN45_19610.
- Links L-2,4-Diaminobutanoate and 1,3-Diaminopropane. L-2,4-Diaminobutanoate <=> 1,3-Diaminopropane + CO2 (R07650, EC 4.1.1.86). Catalysed by L-2,4-diaminobutyrate decarboxylase: FCN45_19615.

The pathway described above: Biosynthesis of various siderophores - Pantoea sp. SO10
KEGG pathway pans00975
Class: Metabolism > Biosynthesis of other secondary metabolites
